A KEGG organism pathway
Organism: Polynucleobacter sp. SHI8 (Prokaryotes > Bacteria > Betaproteobacteria > Polynucleobacter)
The steps and any description are KEGG's general ones. This genome's genes are matched to them by orthology.
Only part of this genome's gene assignments is listed here.

Reaction sequence 1 (genes listed for only part of it)
1. Chorismate <=> 4-Hydroxybenzoate. Reaction R01302.
2. 4-Hydroxybenzoate + all-trans-Polyprenyl diphosphate => 4-Hydroxy-3-polyprenylbenzoate. all-trans-Polyprenyl diphosphate + 4-Hydroxybenzoate <=> 4-Hydroxy-3-polyprenylbenzoate + Diphosphate (R05000, EC 2.5.1.39). Catalysed by 4-hydroxybenzoate polyprenyltransferase: ubiA (PSHI8_20530).
3. 4-Hydroxy-3-polyprenylbenzoate => 2-Polyprenylphenol. 2-Polyprenylphenol + CO2 <=> 4-Hydroxy-3-polyprenylbenzoate (R04985, EC 4.1.1.98). Catalysed by flavin prenyltransferase: ubiX (PSHI8_13790).
4. 2-Polyprenylphenol => 2-Polyprenyl-6-hydroxyphenol. Reaction R08768.
5. 2-Polyprenyl-6-hydroxyphenol => 2-Polyprenyl-6-methoxyphenol. 2-Polyprenyl-6-hydroxyphenol + S-Adenosyl-L-methionine <=> 2-Polyprenyl-6-methoxyphenol + S-Adenosyl-L-homocysteine (R08769, EC 2.1.1.222). Catalysed by 2-polyprenyl-6-hydroxyphenyl methylase / 3-demethylubiquinone-9 3-methyltransferase: ubiG (PSHI8_15070).
6. 2-Polyprenyl-6-methoxyphenol => 2-Methoxy-6-all-trans-polyprenyl-1,4-benzoquinol. 2-Polyprenyl-6-methoxyphenol + Oxygen <=> 2-Methoxy-6-all-trans-polyprenyl-1,4-benzoquinol + H2O (R12658, EC 1.14.13.-). Catalysed by 2-octaprenyl-6-methoxyphenol hydroxylase: PSHI8_21670.
7. 2-Methoxy-6-all-trans-polyprenyl-1,4-benzoquinol => 5-Methoxy-2-methyl-3-(all-trans-polyprenyl)benzene-1,4-diol. S-Adenosyl-L-methionine + 2-Methoxy-6-all-trans-polyprenyl-1,4-benzoquinol <=> S-Adenosyl-L-homocysteine + 5-Methoxy-2-methyl-3-(all-trans-polyprenyl)benzene-1,4-diol (R09737, EC 2.1.1.201). Catalysed by demethylmenaquinone methyltransferase / 2-methoxy-6-polyprenyl-1,4-benzoquinol methylase: ubiE (PSHI8_21900).
8. 5-Methoxy-2-methyl-3-(all-trans-polyprenyl)benzene-1,4-diol => 3-Demethylubiquinol. Reaction R12067.
9. 3-Demethylubiquinol => Ubiquinol. S-Adenosyl-L-methionine + 3-Demethylubiquinol <=> S-Adenosyl-L-homocysteine + Ubiquinol (R12657, EC 2.1.1.64). Catalysed by 2-polyprenyl-6-hydroxyphenyl methylase / 3-demethylubiquinone-9 3-methyltransferase: ubiG.

Further reactions
  2-Succinylbenzoyl-CoA <=> 1,4-Dihydroxy-2-naphthoyl-CoA. 2-Succinylbenzoyl-CoA <=> 1,4-Dihydroxy-2-naphthoyl-CoA + H2O (R07263, EC 4.1.3.36). Catalysed by naphthoate synthase: menB_1 (PSHI8_11210), menB_2 (PSHI8_17870).
  Demethylmenaquinol => Menaquinol. Demethylmenaquinol + S-Adenosyl-L-methionine <=> Menaquinol + S-Adenosyl-L-homocysteine (R09736, EC 2.1.1.163). Catalysed by demethylmenaquinone methyltransferase / 2-methoxy-6-polyprenyl-1,4-benzoquinol methylase: ubiE.
  2-Polyprenyl-6-methoxyphenol + Oxygen <=> 2-Polyprenyl-6-methoxy-1,4-benzoquinone + H2O (R08773, EC 1.14.13.-). Catalysed by 2-octaprenyl-6-methoxyphenol hydroxylase: PSHI8_21670.
  2-Polyprenyl-6-methoxy-1,4-benzoquinone + S-Adenosyl-L-methionine <=> 2-Polyprenyl-3-methyl-6-methoxy-1,4-benzoquinone + S-Adenosyl-L-homocysteine (R08774). Catalysed by demethylmenaquinone methyltransferase / 2-methoxy-6-polyprenyl-1,4-benzoquinol methylase: ubiE.

Name of this pathway: Ubiquinone and other terpenoid-quinone biosynthesis - Polynucleobacter sp. SHI8
KEGG pathway poln00130
Class: Metabolism > Metabolism of cofactors and vitamins

Ubiquinone (UQ), also called coenzyme Q, and plastoquinone (PQ) are electron carriers in oxidative phosphorylation and photosynthesis, respectively. The quinoid nucleus of ubiquinone is derived from the shikimate pathway; 4-hydroxybenzoate is directly formed from chorismate in bacteria, while it can be formed from either chorismate or tyrosine in yeast. The following biosynthesis of terpenoid moiety involves reactions of prenylation, decarboxylation, and three hydroxylations alternating with three methylations. The order of these reactions are somewhat different between bacteria and yeast. Phylloquinone (vitamin K1), menaquinone (vitamin K2), and tocopherol (vitamin E) are fat-soluble vitamins. Phylloquinone is a compound present in all photosynthetic plants serving as a cofactor for photosystem I-mediated electron transport. Menaquinone is an obligatory component of the electron-transfer pathway in bacteria.
